Path2Models BMID000000142099: Taurine and hypotaurine metabolism
Organism: Ignavibacterium album (strain DSM 19864 / JCM 16511 / NBRC 101810 / Mat9-16)
5 reactions and 10 genes.
The model assigns no subsystems; reactions are grouped by the KEGG pathway of their KEGG reaction, so a group may be only a fragment of its pathway. Arrows are two-way because the pipeline did not curate directions.

- H2O + L-alanine zwitterion + NAD(+) <=> H(+) + NADH(2-) + NH4(+) + pyruvate in the intracellular. L-Alanine:NAD+ oxidoreductase (deaminating) (EC 1.4.1.1), encoded by IALB_2183 or IALB_0891.
- H2O + NAD(+) + L-glutamate <=> H(+) + NADH(2-) + NH4(+) + 2-oxoglutarate in the intracellular. L-glutamate:NAD+ oxidoreductase (deaminating) (EC 1.4.1.2, 1.4.1.3, 1.4.1.4), encoded by IALB_0298 or IALB_0301 or IALB_2956 or IALB_1074 or IALB_1080.
- CoA + acetyl phosphate(2-) <=> acetyl-CoA(4-) + phosphate in the intracellular. acetyl-CoA:phosphate acetyltransferase (EC 2.3.1.8), encoded by IALB_0466.
- taurine + (5-L-Glutamyl)-peptide <=> a peptide + 5-Glutamyl-taurine in the intracellular. (5-L-glutamyl)-peptide:taurine 5-glutamyltransferase (EC 2.3.2.2), encoded by IALB_1552.
- acetyl phosphate(2-) + ADP <=> acetate + ATP in the intracellular. ATP:acetate phosphotransferase (EC 2.7.2.1, 2.7.2.15), encoded by IALB_1277.